Transport, Inner Membrane in an organism or community that the file does not name
Subsystem of GCF_902374605.1 (pascalaldo/bigg_models_data), a genome-scale metabolic model of an organism or community that the file does not name. It holds 52 reactions and 61 genes.
The model file names no subsystems; reactions are grouped by the subsystem or pathway that their identifiers have in BiGG, VMH, KEGG or MetaCyc, so a group may be only a fragment of its pathway.

reaction | equation | compartment | EC | gene rule | PMID
12DGR160tipp: 1,2 diacylglycerol transport via flipping (periplasm to cytoplasm, n-C16:0) | 1,2-Diacyl-sn-glycerol (dihexadecanoyl, n-C16:0) [periplasm] => 1,2-Diacyl-sn-glycerol (dihexadecanoyl, n-C16:0) [cytosol] | several | - | - | -
ACALDtpp: Acetaldehyde reversible transport (periplasm) | Acetaldehyde [periplasm] <=> Acetaldehyde [cytosol] | several | - | none (spontaneous) | -
ADEt2rpp: Adenine transport via proton symport (reversible) (periplasm) | Adenine [periplasm] + H+ [periplasm] => Adenine [cytosol] + H+ [cytosol] | several | - | CLOINNGCF_902374605_20595 | -
AEPabcpp: AEP transport via ABC system periplasm | 2-Aminoethylphosphonate [periplasm] + ATP [cytosol] + H2O [cytosol] => 2-Aminoethylphosphonate [cytosol] + ADP [cytosol] + H+ [cytosol] + Phosphate [cytosol] | several | - | CLOINNGCF_902374605_20050 or (CLOINNGCF_902374605_06735 and CLOINNGCF_902374605_19330 and CLOINNGCF_902374605_19335) | -
AI2tpp: Quorum signal AI-2 exporter | (2R,4S)-2-methyl-2,3,3,4-tetrahydroxytetrahydrofuran [cytosol] => (2R,4S)-2-methyl-2,3,3,4-tetrahydroxytetrahydrofuran [periplasm] | several | - | CLOINNGCF_902374605_19435 | -
ALAALAabcpp: D-alanyl-D-alanine (DalaDala) transport via ABC system (periplasm) | D-Alanyl-D-alanine [periplasm] + ATP [cytosol] + H2O [cytosol] => ADP [cytosol] + D-Alanyl-D-alanine [cytosol] + H+ [cytosol] + Phosphate [cytosol] | several | - | (CLOINNGCF_902374605_06970 and CLOINNGCF_902374605_23600) or (CLOINNGCF_902374605_06970 and CLOINNGCF_902374605_23605) or (CLOINNGCF_902374605_06970 and CLOINNGCF_902374605_23600 and CLOINNGCF_902374605_23605) | -
ASPabcpp: L-aspartate transport via ABC system (periplasm) | L-Aspartate [periplasm] + ATP [cytosol] + H2O [cytosol] => ADP [cytosol] + L-Aspartate [cytosol] + H+ [cytosol] + Phosphate [cytosol] | several | 3.6.3.21 | CLOINNGCF_902374605_04440 | -
SUCASPtpp: Succinate:aspartate antiporter (periplasm) | L-Aspartate [periplasm] + Succinate [cytosol] <=> L-Aspartate [cytosol] + Succinate [periplasm] | several | - | CLOINNGCF_902374605_03930 | -
SUCFUMtpp: Succinate:fumarate antiporter (periplasm) | Fumarate [periplasm] + Succinate [cytosol] <=> Fumarate [cytosol] + Succinate [periplasm] | several | - | CLOINNGCF_902374605_03930 | -
SUCMALtpp: Succinate:malate antiporter (periplasm) | L-Malate [periplasm] + Succinate [cytosol] <=> L-Malate [cytosol] + Succinate [periplasm] | several | - | CLOINNGCF_902374605_03930 | -
CA2abcpp: Calcium transport via ABC system (periplasm) | ATP [cytosol] + Calcium [periplasm] + H2O [cytosol] => ADP [cytosol] + Calcium [cytosol] + H+ [cytosol] + Phosphate [cytosol] | several | 3.6.3.8 | CLOINNGCF_902374605_18850 | -
CELBpts: Cellobiose transport via PEPPyr PTS | Cellobiose [extracellular space] + Phosphoenolpyruvate [cytosol] => 6-Phospho-beta-D-glucosyl-(1,4)-D-glucose [cytosol] + Pyruvate [cytosol] | several | - | CLOINNGCF_902374605_18530 or (CLOINNGCF_902374605_03765 and CLOINNGCF_902374605_23630) or (CLOINNGCF_902374605_18090 and CLOINNGCF_902374605_18100) or (CLOINNGCF_902374605_03765 and CLOINNGCF_902374605_18480 and CLOINNGCF_902374605_23630) or (CLOINNGCF_902374605_03765 and CLOINNGCF_902374605_04380 and CLOINNGCF_902374605_13585 and CLOINNGCF_902374605_23630) or (CLOINNGCF_902374605_03765 and CLOINNGCF_902374605_18090 and CLOINNGCF_902374605_18480 and CLOINNGCF_902374605_23630) or (CLOINNGCF_902374605_03765 and CLOINNGCF_902374605_18090 and CLOINNGCF_902374605_18100 and CLOINNGCF_902374605_18480 and CLOINNGCF_902374605_23630) | -
CO2tpp: CO2 transporter via diffusion (periplasm) | CO2 [periplasm] <=> CO2 [cytosol] | several | - | none (spontaneous) | -
CUabcpp: Copper transport via ABC system (periplasm) | ATP [cytosol] + Copper [periplasm] + H2O [cytosol] => ADP [cytosol] + Copper [cytosol] + H+ [cytosol] + Phosphate [cytosol] | several | 3.6.3.4 | CLOINNGCF_902374605_18395 | -
Cotpp: Co transport via diffusion (periplasm to cytosol) | Carbon monoxide [periplasm] <=> Carbon monoxide [cytosol] | several | - | none (spontaneous) | -
DALAabcpp: D-alanine transport via ABC peptide transporter | D-Alanine [periplasm] + ATP [cytosol] + H2O [cytosol] => ADP [cytosol] + D-Alanine [cytosol] + H+ [cytosol] + Phosphate [cytosol] | several | - | CLOINNGCF_902374605_16090 | -
FADt: FAD transporter, periplasm | FAD [cytosol] => FAD [periplasm] | several | - | CLOINNGCF_902374605_20960 | -
FALDtpp: Formaldehyde transport via diffusion (periplasm) | Formaldehyde [periplasm] <=> Formaldehyde [cytosol] | several | - | none (spontaneous) | -
FE2Gabcpp: Iron (II) transport via ABC system (GTP) (periplasm) | Fe2+ [periplasm] + GTP [cytosol] + H2O [cytosol] => Fe2+ [cytosol] + GDP [cytosol] + H+ [cytosol] + Phosphate [cytosol] | several | - | CLOINNGCF_902374605_08020 or CLOINNGCF_902374605_14215 | -
FE3Gabcpp: Iron (III) transport via ABC system (GTP) (periplasm) | Iron (Fe3+) [periplasm] + GTP [cytosol] + H2O [cytosol] => Iron (Fe3+) [cytosol] + GDP [cytosol] + H+ [cytosol] + Phosphate [cytosol] | several | - | CLOINNGCF_902374605_08020 | -
FMNt: FMN transporter, periplasm | FMN C17H19N4O9P [cytosol] => FMN C17H19N4O9P [periplasm] | several | - | CLOINNGCF_902374605_20960 | -
FRUpts2pp: Fructose transport via PEP:Pyr PTS (f6p generating) (periplasm) | D-Fructose [periplasm] + Phosphoenolpyruvate [cytosol] => D-Fructose 6-phosphate [cytosol] + Pyruvate [cytosol] | several | - | (CLOINNGCF_902374605_02455 and CLOINNGCF_902374605_13820) or (CLOINNGCF_902374605_03575 and CLOINNGCF_902374605_13820) | -
FRUptspp: D-fructose transport via PEP:Pyr PTS (periplasm) | D-Fructose [periplasm] + Phosphoenolpyruvate [cytosol] => D-Fructose 1-phosphate [cytosol] + Pyruvate [cytosol] | several | - | CLOINNGCF_902374605_16195 | -
FUMt2_3pp: Fumarate transport via proton symport (3 H) (periplasm) | Fumarate [periplasm] + 3 H+ [periplasm] => Fumarate [cytosol] + 3 H+ [cytosol] | several | - | CLOINNGCF_902374605_03930 | -
GALabcpp: D-galactose transport via ABC system (periplasm) | ATP [cytosol] + D-Galactose [periplasm] + H2O [cytosol] => ADP [cytosol] + D-Galactose [cytosol] + H+ [cytosol] + Phosphate [cytosol] | several | 3.6.3.17 | CLOINNGCF_902374605_08860 or CLOINNGCF_902374605_08865 or (CLOINNGCF_902374605_08860 and CLOINNGCF_902374605_08865) or (CLOINNGCF_902374605_08860 and CLOINNGCF_902374605_12095) | -
GLCabcpp: D-glucose transport via ABC system (periplasm) | ATP [cytosol] + D-Glucose [periplasm] + H2O [cytosol] => ADP [cytosol] + D-Glucose [cytosol] + H+ [cytosol] + Phosphate [cytosol] | several | 3.6.3.17 | CLOINNGCF_902374605_08865 or CLOINNGCF_902374605_19330 or (CLOINNGCF_902374605_08860 and CLOINNGCF_902374605_08865) or (CLOINNGCF_902374605_08860 and CLOINNGCF_902374605_12095) | -
GLCptspp: D-glucose transport via PEP:Pyr PTS (periplasm) | D-Glucose [periplasm] + Phosphoenolpyruvate [cytosol] => D-Glucose 6-phosphate [cytosol] + Pyruvate [cytosol] | several | - | CLOINNGCF_902374605_18540 or (CLOINNGCF_902374605_02455 and CLOINNGCF_902374605_13820) or (CLOINNGCF_902374605_03575 and CLOINNGCF_902374605_13820) | -
GLYCtpp: Glycerol transport via channel (periplasm) | Glycerol [cytosol] <=> Glycerol [periplasm] | several | - | none (spontaneous) | -
GUAt2pp: Guanine transport in via proton symport (periplasm) | Guanine [periplasm] + H+ [periplasm] => Guanine [cytosol] + H+ [cytosol] | several | - | CLOINNGCF_902374605_04180 | -
H2Otpp: H2O transport via diffusion (periplasm) | H2O [periplasm] <=> H2O [cytosol] | several | - | none (spontaneous) | -
HKtpp: H+/K+ gastric/non-gastric P-ATPase and ABC ATPase (periplasm) | ATP [cytosol] + H2O [cytosol] + Potassium [periplasm] => ADP [cytosol] + H+ [periplasm] + Potassium [cytosol] + Phosphate [cytosol] | several | 3.6.3.10, 3.6.3.12 | CLOINNGCF_902374605_22385 and CLOINNGCF_902374605_22390 | -
HXANt2pp: Hypoxanthine transport in via proton symport (periplasm) | H+ [periplasm] + Hypoxanthine [periplasm] => H+ [cytosol] + Hypoxanthine [cytosol] | several | - | CLOINNGCF_902374605_04180 | -
MANGLYCptspp: 2-O-alpha-mannosyl-D-glycerate transport via PEP:Pyr PTS (periplasm) | 2(alpha-D-Mannosyl)-D-glycerate [periplasm] + Phosphoenolpyruvate [cytosol] => 2(alpha-D-Mannosyl-6-phosphate)-D-glycerate [cytosol] + Pyruvate [cytosol] | several | - | CLOINNGCF_902374605_16185 | -
MGt2pp: Magnesium transport in via proton symport (periplasm) | H+ [periplasm] + Magnesium [periplasm] => H+ [cytosol] + Magnesium [cytosol] | several | - | CLOINNGCF_902374605_22325 | -
MN2tipp: Manganese transport in via permease (no H+) | Manganese [cytosol] => Manganese [periplasm] | several | - | CLOINNGCF_902374605_01805 | -
MNLptspp: Mannitol transport via PEP:Pyr PTS (periplasm) | D-Mannitol [periplasm] + Phosphoenolpyruvate [cytosol] => D-Mannitol 1-phosphate [cytosol] + Pyruvate [cytosol] | several | - | CLOINNGCF_902374605_18430 or (CLOINNGCF_902374605_01890 and CLOINNGCF_902374605_01900) or (CLOINNGCF_902374605_15390 and CLOINNGCF_902374605_15395) | -
PA160abcpp: Phosphatidate transport via ABC system (n-C16:0, periplasm) | ATP [cytosol] + H2O [cytosol] + 1,2-dihexadecanoyl-sn-glycerol 3-phosphate [cytosol] => ADP [cytosol] + H+ [cytosol] + 1,2-dihexadecanoyl-sn-glycerol 3-phosphate [periplasm] + Phosphate [cytosol] | several | - | CLOINNGCF_902374605_00130 or CLOINNGCF_902374605_15195 or CLOINNGCF_902374605_21200 | -
PG160abcpp: Phosphatidylglycerol transport via ABC system (n-C16:0, periplasm) | ATP [cytosol] + H2O [cytosol] + Phosphatidylglycerol (dihexadecanoyl, n-C16:0) [cytosol] => ADP [cytosol] + H+ [cytosol] + Phosphatidylglycerol (dihexadecanoyl, n-C16:0) [periplasm] + Phosphate [cytosol] | several | - | CLOINNGCF_902374605_00130 or CLOINNGCF_902374605_15195 or CLOINNGCF_902374605_21200 | -
PGP160abcpp: Phosphatidylglycerophosphate transport via ABC system (n-C16:0, periplasm) | ATP [cytosol] + H2O [cytosol] + Phosphatidylglycerophosphate (dihexadecanoyl, n-C16:0) [cytosol] => ADP [cytosol] + H+ [cytosol] + Phosphatidylglycerophosphate (dihexadecanoyl, n-C16:0) [periplasm] + Phosphate [cytosol] | several | - | CLOINNGCF_902374605_00130 or CLOINNGCF_902374605_15195 or CLOINNGCF_902374605_21200 | -
PROGLYabcpp: L-Prolinylglycine (Pro-Gly) transport via ABC system (periplasm) | ATP [cytosol] + H2O [cytosol] + L-Prolinylglycine [periplasm] => ADP [cytosol] + H+ [cytosol] + Phosphate [cytosol] + L-Prolinylglycine [cytosol] | several | - | (CLOINNGCF_902374605_06970 and CLOINNGCF_902374605_23600) or (CLOINNGCF_902374605_06970 and CLOINNGCF_902374605_23605) or (CLOINNGCF_902374605_06970 and CLOINNGCF_902374605_23600 and CLOINNGCF_902374605_23605) | -
RHA101tpp: R 3 Hydroxy acid transport diffusion C101   periplasm | 3 Hydroxy 4Z decenic acid [periplasm] <=> 3 Hydroxy 4Z decenic acid [cytosol] | several | - | - | -
RHA120tpp: R 3 Hydroxy acid transport diffusion C120   periplasm | 3 Hydroxydodecanoic acid [periplasm] <=> 3 Hydroxydodecanoic acid [cytosol] | several | - | - | -
CRO4abcpp: Chromate transport via ABC system (periplasm) | ATP [cytosol] + Chromate [periplasm] + H2O [cytosol] => ADP [cytosol] + Chromate [cytosol] + H+ [cytosol] + Phosphate [cytosol] | several | - | CLOINNGCF_902374605_01995 or CLOINNGCF_902374605_06740 | -
CRO4t3pp: Chromate transport out via proton antiport (cytoplasm to periplasm) | Chromate [cytosol] + H+ [periplasm] => Chromate [periplasm] + H+ [cytosol] | several | - | CLOINNGCF_902374605_10365 | -
CYSabc2pp: L-cysteine export via ABC system (cytoplasm to periplasm) | ATP [cytosol] + L-Cysteine [cytosol] + H2O [cytosol] => ADP [cytosol] + L-Cysteine [periplasm] + H+ [cytosol] + Phosphate [cytosol] | several | 3.6.3.21 | CLOINNGCF_902374605_13865 | -
CYSabcpp: L-cysteine uptake via ABC system (periplasm) | ATP [cytosol] + L-Cysteine [periplasm] + H2O [cytosol] => ADP [cytosol] + L-Cysteine [cytosol] + H+ [cytosol] + Phosphate [cytosol] | several | 3.6.3.21 | CLOINNGCF_902374605_04560 or CLOINNGCF_902374605_18995 | -
CYStpp: L-cysteine export via facilitated transport | L-Cysteine [cytosol] => L-Cysteine [periplasm] | several | - | CLOINNGCF_902374605_02725 or CLOINNGCF_902374605_07155 | -
GTHRDabc2pp: Glutathione export via ABC system (cytoplasm to periplasm) | ATP [cytosol] + Reduced glutathione [cytosol] + H2O [cytosol] => ADP [cytosol] + Reduced glutathione [periplasm] + H+ [cytosol] + Phosphate [cytosol] | several | - | CLOINNGCF_902374605_13865 or CLOINNGCF_902374605_22265 | -
GTHRDabcpp: Reduced glutathione via ABC system (periplasm) | ATP [cytosol] + Reduced glutathione [periplasm] + H2O [cytosol] => ADP [cytosol] + Reduced glutathione [cytosol] + H+ [cytosol] + Phosphate [cytosol] | several | - | CLOINNGCF_902374605_06985 or CLOINNGCF_902374605_23605 or (CLOINNGCF_902374605_06980 and CLOINNGCF_902374605_06985) or (CLOINNGCF_902374605_06980 and CLOINNGCF_902374605_23605) | -
VALabcpp: L-valine transport via ABC system (periplasm) | ATP [cytosol] + H2O [cytosol] + L-Valine [periplasm] => ADP [cytosol] + H+ [cytosol] + Phosphate [cytosol] + L-Valine [cytosol] | several | - | CLOINNGCF_902374605_16085 or CLOINNGCF_902374605_16090 or (CLOINNGCF_902374605_16075 and CLOINNGCF_902374605_16085) or (CLOINNGCF_902374605_16085 and CLOINNGCF_902374605_16090) or (CLOINNGCF_902374605_16075 and CLOINNGCF_902374605_16085 and CLOINNGCF_902374605_16090) | -
VALt3pp: L-valine transport out via proton antiport (periplasm) | H+ [periplasm] + L-Valine [cytosol] => H+ [cytosol] + L-Valine [periplasm] | several | - | CLOINNGCF_902374605_23285 | -
VALt2rpp: L-valine reversible transport via proton symport (periplasm) | H+ [periplasm] + L-Valine [periplasm] => H+ [cytosol] + L-Valine [cytosol] | several | - | CLOINNGCF_902374605_23285 | -

Genes: CLOINNGCF_902374605_20595, CLOINNGCF_902374605_20050, CLOINNGCF_902374605_06735, CLOINNGCF_902374605_19330, CLOINNGCF_902374605_19335, CLOINNGCF_902374605_19435, CLOINNGCF_902374605_06970, CLOINNGCF_902374605_23600, CLOINNGCF_902374605_23605, CLOINNGCF_902374605_04440, CLOINNGCF_902374605_18850, CLOINNGCF_902374605_18530, CLOINNGCF_902374605_03765, CLOINNGCF_902374605_23630, CLOINNGCF_902374605_18090, CLOINNGCF_902374605_18100, CLOINNGCF_902374605_18480, CLOINNGCF_902374605_04380, CLOINNGCF_902374605_13585, CLOINNGCF_902374605_01995, CLOINNGCF_902374605_06740, CLOINNGCF_902374605_10365, CLOINNGCF_902374605_18395, CLOINNGCF_902374605_13865, CLOINNGCF_902374605_04560, CLOINNGCF_902374605_18995, CLOINNGCF_902374605_02725, CLOINNGCF_902374605_07155, CLOINNGCF_902374605_16090, CLOINNGCF_902374605_20960, CLOINNGCF_902374605_08020, CLOINNGCF_902374605_14215, CLOINNGCF_902374605_02455, CLOINNGCF_902374605_13820, CLOINNGCF_902374605_03575, CLOINNGCF_902374605_16195, CLOINNGCF_902374605_03930, CLOINNGCF_902374605_08860, CLOINNGCF_902374605_08865, CLOINNGCF_902374605_12095, CLOINNGCF_902374605_18540, CLOINNGCF_902374605_22265, CLOINNGCF_902374605_06985, CLOINNGCF_902374605_06980, CLOINNGCF_902374605_04180, CLOINNGCF_902374605_22385, CLOINNGCF_902374605_22390, CLOINNGCF_902374605_16185, CLOINNGCF_902374605_22325, CLOINNGCF_902374605_01805, CLOINNGCF_902374605_18430, CLOINNGCF_902374605_01890, CLOINNGCF_902374605_01900, CLOINNGCF_902374605_15390, CLOINNGCF_902374605_15395, CLOINNGCF_902374605_00130, CLOINNGCF_902374605_15195, CLOINNGCF_902374605_21200, CLOINNGCF_902374605_16085, CLOINNGCF_902374605_16075, CLOINNGCF_902374605_23285